lane821s003035_bin.1.p (franciscozorrilla/soil_auxo): Glyoxylate and dicarboxylate metabolism
Organism: an organism or community that the file does not name
3 reactions and 4 genes.
The model file names no subsystems; reactions are grouped by the subsystem or pathway that their identifiers have in BiGG, VMH, KEGG or MetaCyc, so a group may be only a fragment of its pathway.

reaction | equation | compartment | EC | gene rule | PMID
GLYCTO1: Glycolate oxidase | Glycolate + O2 => Glyoxylate + Hydrogen peroxide | cytosol | 1.1.3.15 | NODE_2_length_1068997_cov_945_179723_1068 or NODE_2_length_1068997_cov_945_179723_515 | -
GLXO1: Glyoxylate oxidase | Glyoxylate + H2O + NAD+ => 2 H+ + NADH + Oxalate | cytosol | - | NODE_1_length_1547047_cov_986_860280_1383 | -
GLYO1: Glycine oxidase | Glycine + H2O + O2 => Glyoxylate + Hydrogen peroxide + Ammonium | cytosol | 1.4.3.19, 1.4.3.3 | NODE_2_length_1068997_cov_945_179723_10 | -